Transport in Sneathia vaginalis
Subsystem of KBase model GCF_000973085.1, a genome-scale metabolic model of Sneathia vaginalis. It holds 44 reactions and 30 genes.
The model file names no subsystems; reactions are grouped by the subsystem or pathway that their identifiers have in BiGG, VMH, KEGG or MetaCyc, so a group may be only a fragment of its pathway.

- H2O [cytosol] + ATP [cytosol] + L-methionine R-oxide [extracellular space] → ADP [cytosol] + Phosphate [cytosol] + H+ [cytosol] + L-methionine R-oxide [cytosol]. L-methionine R-oxide transport via ABC system, encoded by VC03_RS04480 and VC03_RS05215 and VC03_RS04485 and VC03_RS05210.
- H2O [cytosol] + ATP [cytosol] + Pb [cytosol] → ADP [cytosol] + Phosphate [cytosol] + H+ [cytosol] + Pb [extracellular space]. Lead (Pb+2) ABC transporter, encoded by VC03_RS04630 and VC03_RS06625.
- H2O [cytosol] + ATP [cytosol] + L-alanylglycine [extracellular space] → ADP [cytosol] + Phosphate [cytosol] + H+ [cytosol] + L-alanylglycine [cytosol]. oligopeptide-transporting ATPase (EC 3.6.3.23, 3.A.1.5.-), encoded by (VC03_RS02415 and VC03_RS05630 and VC03_RS01725) or (VC03_RS05620 and VC03_RS01735) or (VC03_RS01720 and VC03_RS05625) or VC03_RS00635 or (VC03_RS05635 and VC03_RS05640 and VC03_RS01315 and VC03_RS01320 and VC03_RS04780).
- H2O [cytosol] + ATP [cytosol] + ala-L-Thr-L [extracellular space] → ADP [cytosol] + Phosphate [cytosol] + H+ [cytosol] + ala-L-Thr-L [cytosol]. Dipeptide transport via ABC system (ala-thr) (EC 3.A.1.5.-), encoded by (VC03_RS02415 and VC03_RS05630 and VC03_RS01725) or (VC03_RS05620 and VC03_RS01735) or (VC03_RS01720 and VC03_RS05625) or VC03_RS00635 or (VC03_RS05635 and VC03_RS05640 and VC03_RS01315 and VC03_RS01320 and VC03_RS04780).
- H2O [cytosol] + ATP [cytosol] + ala-L-glu-L [extracellular space] → ADP [cytosol] + Phosphate [cytosol] + H+ [cytosol] + ala-L-glu-L [cytosol]. Dipeptide transport via ABC system (ala-glu) (EC 3.A.1.5.-), encoded by (VC03_RS02415 and VC03_RS05630 and VC03_RS01725) or (VC03_RS05620 and VC03_RS01735) or (VC03_RS01720 and VC03_RS05625) or VC03_RS00635 or (VC03_RS05635 and VC03_RS05640 and VC03_RS01315 and VC03_RS01320 and VC03_RS04780).
- Phosphoenolpyruvate [cytosol] + Salicin [extracellular space] ⇌ Pyruvate [cytosol] + Salicin-6P [cytosol]. salicin transport via PEP:Pyr PTS, encoded by ptsP [VC03_RS00960].
- H+ [extracellular space] + L-Leucine [extracellular space] ⇌ H+ [cytosol] + L-Leucine [cytosol]. Branched chain amino acid:H+ symporter (Leucine), encoded by brnQ [VC03_RS06160].
- H+ [extracellular space] + chromate [cytosol] ⇌ H+ [cytosol] + chromate [extracellular space]. chromate transport out via proton antiport (EC 2.A.51.-.-), encoded by VC03_RS01375.
- H2O [cytosol] + ATP [cytosol] + Cys-Gly [extracellular space] → ADP [cytosol] + Phosphate [cytosol] + H+ [cytosol] + Cys-Gly [cytosol]. oligopeptide-transporting ATPase (EC 3.6.3.23, 3.A.1.5.-), encoded by (VC03_RS02415 and VC03_RS05630 and VC03_RS01725) or (VC03_RS05620 and VC03_RS01735) or (VC03_RS01720 and VC03_RS05625) or VC03_RS00635 or (VC03_RS05635 and VC03_RS05640 and VC03_RS01315 and VC03_RS01320 and VC03_RS04780).
- H2O [cytosol] + ATP [cytosol] + hexanesulfonate [extracellular space] → ADP [cytosol] + Phosphate [cytosol] + H+ [cytosol] + hexanesulfonate [cytosol]. hexanesulfonate transport via ABC system, encoded by VC03_RS01220 and VC03_RS01215 and VC03_RS01210.
- H2O [cytosol] + ATP [cytosol] + Gly-Met [extracellular space] → ADP [cytosol] + Phosphate [cytosol] + H+ [cytosol] + Gly-Met [cytosol]. oligopeptide-transporting ATPase (EC 3.6.3.23, 3.A.1.5.-), encoded by (VC03_RS02415 and VC03_RS05630 and VC03_RS01725) or (VC03_RS05620 and VC03_RS01735) or (VC03_RS01720 and VC03_RS05625) or VC03_RS00635 or (VC03_RS05635 and VC03_RS05640 and VC03_RS01315 and VC03_RS01320 and VC03_RS04780).
- H2O [cytosol] + ATP [cytosol] + ala-L-asp-L [extracellular space] → ADP [cytosol] + Phosphate [cytosol] + H+ [cytosol] + ala-L-asp-L [cytosol]. oligopeptide-transporting ATPase (EC 3.6.3.23, 3.A.1.5.-), encoded by (VC03_RS05630 and VC03_RS02415 and VC03_RS01725) or (VC03_RS05620 and VC03_RS01735) or (VC03_RS01720 and VC03_RS05625) or VC03_RS00635 or (VC03_RS05635 and VC03_RS05640 and VC03_RS01315 and VC03_RS01320 and VC03_RS04780).
- H+ [extracellular space] + L-Isoleucine [extracellular space] ⇌ H+ [cytosol] + L-Isoleucine [cytosol]. Branched chain amino acid:H+ symporter (Isoleucine), encoded by brnQ [VC03_RS06160].
- H+ [extracellular space] + Melibiose [extracellular space] ⇌ H+ [cytosol] + Melibiose [cytosol]. melibiose transport in via symport, encoded by VC03_RS04730.
- H2O [cytosol] + ATP [cytosol] + Gly-Phe [extracellular space] → ADP [cytosol] + Phosphate [cytosol] + H+ [cytosol] + Gly-Phe [cytosol]. Gly-Phe ABC transporters (EC 3.A.1.5.-), encoded by (VC03_RS05630 and VC03_RS02415 and VC03_RS01725) or (VC03_RS05620 and VC03_RS01735) or (VC03_RS01720 and VC03_RS05625) or VC03_RS00635 or (VC03_RS05635 and VC03_RS05640 and VC03_RS01315 and VC03_RS01320 and VC03_RS04780).
- H2O [cytosol] + ATP [cytosol] + Gly-Cys [extracellular space] → ADP [cytosol] + Phosphate [cytosol] + H+ [cytosol] + Gly-Cys [cytosol]. Gly-Cys ABC transporters (EC 3.A.1.5.-), encoded by (VC03_RS02415 and VC03_RS05630 and VC03_RS01725) or (VC03_RS05620 and VC03_RS01735) or (VC03_RS01720 and VC03_RS05625) or VC03_RS00635 or (VC03_RS05635 and VC03_RS05640 and VC03_RS01315 and VC03_RS01320 and VC03_RS04780).
- H2O [cytosol] + ATP [cytosol] + Gly-Gln [extracellular space] → ADP [cytosol] + Phosphate [cytosol] + H+ [cytosol] + Gly-Gln [cytosol]. oligopeptide-transporting ATPase (EC 3.6.3.23, 3.A.1.5.-), encoded by (VC03_RS05630 and VC03_RS02415 and VC03_RS01725) or (VC03_RS05620 and VC03_RS01735) or (VC03_RS01720 and VC03_RS05625) or VC03_RS00635 or (VC03_RS05635 and VC03_RS05640 and VC03_RS01315 and VC03_RS01320 and VC03_RS04780).
- H2O [cytosol] + ATP [cytosol] + Mg [extracellular space] → ADP [cytosol] + Phosphate [cytosol] + H+ [cytosol] + Mg [cytosol]. Mg2+-importing ATPase (EC 3.6.3.2, 7.2.2.m), no gene assigned.
- L-Alanine [extracellular space] + Na+ [extracellular space] ⇌ L-Alanine [cytosol] + Na+ [cytosol]. Alanine-Sodium symporter, encoded by VC03_RS03980.
- H2O [cytosol] + ATP [cytosol] + Gly-Tyr [extracellular space] → ADP [cytosol] + Phosphate [cytosol] + H+ [cytosol] + Gly-Tyr [cytosol]. Gly-Try ABC transporters (EC 3.A.1.5.-), encoded by (VC03_RS02415 and VC03_RS05630 and VC03_RS01725) or (VC03_RS05620 and VC03_RS01735) or (VC03_RS01720 and VC03_RS05625) or VC03_RS00635 or (VC03_RS05635 and VC03_RS05640 and VC03_RS01315 and VC03_RS01320 and VC03_RS04780).
- H2O [cytosol] + ATP [cytosol] + L-Methionine S-oxide [extracellular space] → ADP [cytosol] + Phosphate [cytosol] + H+ [cytosol] + L-Methionine S-oxide [cytosol]. L-methionine S-oxide transport via ABC system, encoded by VC03_RS04485 and VC03_RS04480 and VC03_RS05215 and VC03_RS05210.
- Cl- [cytosol] ⇌ Cl- [extracellular space]. chlorideion transport out via diffusion, encoded by VC03_RS02305.
- H2O [cytosol] + ATP [cytosol] + Ala-Leu [extracellular space] → ADP [cytosol] + Phosphate [cytosol] + H+ [cytosol] + Ala-Leu [cytosol]. oligopeptide-transporting ATPase (EC 3.6.3.23, 3.A.1.5.-), encoded by (VC03_RS05630 and VC03_RS02415 and VC03_RS01725) or (VC03_RS05620 and VC03_RS01735) or (VC03_RS01720 and VC03_RS05625) or VC03_RS00635 or (VC03_RS05635 and VC03_RS05640 and VC03_RS01315 and VC03_RS01320 and VC03_RS04780).
- H2O [cytosol] + ATP [cytosol] + L-Cysteate [extracellular space] → ADP [cytosol] + Phosphate [cytosol] + H+ [cytosol] + L-Cysteate [cytosol]. cysteate transport via ABC system, encoded by VC03_RS01220 and VC03_RS01215 and VC03_RS01210.
- H2O [cytosol] + ATP [cytosol] + gly-asp-L [extracellular space] → ADP [cytosol] + Phosphate [cytosol] + H+ [cytosol] + gly-asp-L [cytosol]. oligopeptide-transporting ATPase (EC 3.6.3.23), encoded by (VC03_RS02415 and VC03_RS05630 and VC03_RS01725) or (VC03_RS05620 and VC03_RS01735) or (VC03_RS01720 and VC03_RS05625) or VC03_RS00635 or (VC03_RS05635 and VC03_RS05640 and VC03_RS01315 and VC03_RS01320 and VC03_RS04780).
- H2O [cytosol] + ATP [cytosol] + MOPS [extracellular space] → ADP [cytosol] + Phosphate [cytosol] + H+ [cytosol] + MOPS [cytosol]. MOPS transport via ABC system, encoded by VC03_RS01220 and VC03_RS01210 and VC03_RS01215.
- H+ [extracellular space] + HYXN [extracellular space] ⇌ H+ [cytosol] + HYXN [cytosol]. Hypoxanthine ion-coupled transport, encoded by VC03_RS02345.
- H2O [cytosol] + ATP [cytosol] + gly-pro-L [extracellular space] → ADP [cytosol] + Phosphate [cytosol] + H+ [cytosol] + gly-pro-L [cytosol]. Dipeptide transport via ABC system (gly-pro-L) (EC 3.A.1.5.-), encoded by (VC03_RS05630 and VC03_RS02415 and VC03_RS01725) or (VC03_RS05620 and VC03_RS01735) or (VC03_RS01720 and VC03_RS05625) or VC03_RS00635 or (VC03_RS05635 and VC03_RS05640 and VC03_RS01315 and VC03_RS01320 and VC03_RS04780).
- H2O [cytosol] + ATP [cytosol] + Gly-Leu [extracellular space] → ADP [cytosol] + Phosphate [cytosol] + H+ [cytosol] + Gly-Leu [cytosol]. Gly-Leu ABC transporters (EC 3.A.1.5.-), encoded by (VC03_RS02415 and VC03_RS05630 and VC03_RS01725) or (VC03_RS05620 and VC03_RS01735) or (VC03_RS01720 and VC03_RS05625) or VC03_RS00635 or (VC03_RS05635 and VC03_RS05640 and VC03_RS01315 and VC03_RS01320 and VC03_RS04780).
- O2 [extracellular space] ⇌ O2 [cytosol]. O2 transport via diffusion, no gene assigned.
- H2O [cytosol] + ATP [cytosol] + gly-glu-L [extracellular space] → ADP [cytosol] + Phosphate [cytosol] + H+ [cytosol] + gly-glu-L [cytosol]. Dipeptide transport via ABC system (gly-glu), encoded by (VC03_RS05630 and VC03_RS02415 and VC03_RS01725) or (VC03_RS05620 and VC03_RS01735) or (VC03_RS01720 and VC03_RS05625) or VC03_RS00635 or (VC03_RS05635 and VC03_RS05640 and VC03_RS01315 and VC03_RS01320 and VC03_RS04780).
- H+ [extracellular space] + L-Valine [extracellular space] ⇌ H+ [cytosol] + L-Valine [cytosol]. L-valine transport in via proton symport, encoded by brnQ [VC03_RS06160].
- H2O [cytosol] + ATP [cytosol] + Ala-Gln [extracellular space] → ADP [cytosol] + Phosphate [cytosol] + H+ [cytosol] + Ala-Gln [cytosol]. oligopeptide-transporting ATPase (EC 3.6.3.23, 3.A.1.5.-), encoded by (VC03_RS02415 and VC03_RS05630 and VC03_RS01725) or (VC03_RS05620 and VC03_RS01735) or (VC03_RS01720 and VC03_RS05625) or VC03_RS00635 or (VC03_RS05635 and VC03_RS05640 and VC03_RS01315 and VC03_RS01320 and VC03_RS04780).
- H+ [extracellular space] + Uracil [extracellular space] ⇌ H+ [cytosol] + Uracil [cytosol]. Uracil permease (EC 2.A.40.-.-), encoded by uraA [VC03_RS05185].
- H2O [cytosol] + ATP [cytosol] + met-L-ala-L [extracellular space] → ADP [cytosol] + Phosphate [cytosol] + H+ [cytosol] + met-L-ala-L [cytosol]. Dipeptide transport via ABC system (met-ala) (EC 3.A.1.5.-), encoded by (VC03_RS02415 and VC03_RS05630 and VC03_RS01725) or (VC03_RS05620 and VC03_RS01735) or (VC03_RS01720 and VC03_RS05625) or VC03_RS00635 or (VC03_RS05635 and VC03_RS05640 and VC03_RS01315 and VC03_RS01320 and VC03_RS04780).
- H2O [cytosol] + ATP [cytosol] + gly-asn-L [extracellular space] → ADP [cytosol] + Phosphate [cytosol] + H+ [cytosol] + gly-asn-L [cytosol]. Dipeptide transport via ABC system (gly-asn) (EC 3.A.1.5.-), encoded by (VC03_RS05630 and VC03_RS02415 and VC03_RS01725) or (VC03_RS05620 and VC03_RS01735) or (VC03_RS01720 and VC03_RS05625) or VC03_RS00635 or (VC03_RS05635 and VC03_RS05640 and VC03_RS01315 and VC03_RS01320 and VC03_RS04780).
- H2O [cytosol] + ATP [cytosol] + Ala-His [extracellular space] → ADP [cytosol] + Phosphate [cytosol] + H+ [cytosol] + Ala-His [cytosol]. oligopeptide-transporting ATPase (EC 3.6.3.23, 3.A.1.5.-), encoded by (VC03_RS05630 and VC03_RS02415 and VC03_RS01725) or (VC03_RS05620 and VC03_RS01735) or (VC03_RS01720 and VC03_RS05625) or VC03_RS00635 or (VC03_RS05635 and VC03_RS05640 and VC03_RS01315 and VC03_RS01320 and VC03_RS04780).
- CO2 [extracellular space] ⇌ CO2 [cytosol]. CO2 transporter via diffusion, no gene assigned.
- NH3 [extracellular space] → NH3 [cytosol]. Ammonia transport via diffusion, no gene assigned.
- Zn2+ [extracellular space] + H+ [cytosol] + K+ [cytosol] → Zn2+ [cytosol] + H+ [extracellular space] + K+ [extracellular space]. ZN2t4, no gene assigned.
- Co2+ [extracellular space] → Co2+ [cytosol]. cobalt transport in/out via permease (no H+), no gene assigned.
- Sulfate [extracellular space] + H+ [extracellular space] → Sulfate [cytosol] + H+ [cytosol]. sulfate transport in via proton symport (EC 2.A.53.-.-), no gene assigned.
- H2O [cytosol] + ATP [cytosol] + Cu2+ [extracellular space] → ADP [cytosol] + Phosphate [cytosol] + Cu2+ [cytosol] + H+ [cytosol]. Copper transport via ABC system, encoded by VC03_RS04630 and VC03_RS06625.
- H2O [cytosol] + ATP [cytosol] + Cu2+ [cytosol] → ADP [cytosol] + Phosphate [cytosol] + Cu2+ [extracellular space] + H+ [cytosol]. Copper-transporting ATPase (EC 3.6.3.-, 3.6.3.4, 3.A.3.-.-), encoded by VC03_RS04630 and VC03_RS06625.

Genes: VC03_RS04480, VC03_RS05215, VC03_RS04485, VC03_RS05210, VC03_RS04630, VC03_RS06625, VC03_RS02415, VC03_RS05630, VC03_RS01725, VC03_RS05620, VC03_RS01735, VC03_RS01720, VC03_RS05625, VC03_RS00635, VC03_RS05635, VC03_RS05640, VC03_RS01315, VC03_RS01320, VC03_RS04780, ptsP, brnQ, VC03_RS01375, VC03_RS01220, VC03_RS01215, VC03_RS01210, VC03_RS04730, VC03_RS03980, VC03_RS02305, VC03_RS02345, uraA